Pathway: Metabolic pathways - Erwinia amylovora CFBP1430 (part 6 of 8)
KEGG pathway eam01100
Organism: Erwinia amylovora CFBP1430 (Prokaryotes > Bacteria > Enterobacteria > Erwinia)
Projected from a reference pathway through KEGG orthologs, so not all of it need apply to this organism.

Further reactions:
- Propanoyl-CoA <=> 2-Methylacetoacetyl-CoA. Propanoyl-CoA + Acetyl-CoA <=> CoA + 2-Methylacetoacetyl-CoA (R00927, EC 2.3.1.16). Catalysed by acetyl-CoA acyltransferase: fadA, fadI.
- 2,5-Dichloro-4-oxohex-2-enedioate <=> 2,5-Dichloro-carboxymethylenebut-2-en-4-olide. 2,5-Dichloro-carboxymethylenebut-2-en-4-olide + H2O <=> 2,5-Dichloro-4-oxohex-2-enedioate (R06835, EC 3.1.1.45). Catalysed by carboxymethylenebutenolidase: dlhH (EAMY_0209).
- Fumarate <=> L-Aspartate. L-Aspartate <=> Fumarate + Ammonia (R00490, EC 4.3.1.1). Catalysed by aspartate ammonia-lyase: aspA (EAMY_3182).
- L-Glutamate <=> L-Glutamine. L-Glutamine + H2O <=> L-Glutamate + Ammonia (R00256, EC 3.5.1.2, 6.3.5.5). Catalysed by glutaminase: yneH (EAMY_1796); carbamoyl-phosphate synthase large subunit: carB; carbamoyl-phosphate synthase small subunit: carA.
- 2-Oxoglutaramate <=> 2-Oxoglutarate. 2-Oxoglutaramate + H2O <=> 2-Oxoglutarate + Ammonia (R00269, EC 3.5.1.3). Catalysed by omega-amidase: yafV (EAMY_0869).
- L-Glutamate <=> D-Glutamate (R00260, EC 5.1.1.3). Catalysed by glutamate racemase: murI (EAMY_0154).
- 2-Oxoglutarate <=> L-Glutamate. 2 L-Glutamate + NADP+ <=> L-Glutamine + 2-Oxoglutarate + NADPH + H+ (R00114, EC 1.4.1.13). Catalysed by glutamate synthase (NADPH) large chain: gltB.
- L-Glutamate <=> (S)-1-Pyrroline-5-carboxylate. (S)-1-Pyrroline-5-carboxylate + NAD+ + 2 H2O <=> L-Glutamate + NADH + H+ (R00707, EC 1.2.1.88). Catalysed by RHH-type transcriptional regulator, proline utilization regulon repressor / proline dehydrogenase / delta 1-pyrroline-5-carboxylate dehydrogenase: putA.
- 2-Oxoglutarate <=> L-Glutamate. L-Glutamate + NAD+ + H2O <=> 2-Oxoglutarate + Ammonia + NADH + H+ (R00243, EC 1.4.1.3). Catalysed by glutamate dehydrogenase (NAD(P)+): gdhA.
- Glyoxylate <=> Glycolate. Glycolate + NADP+ <=> Glyoxylate + NADPH + H+ (R00465, EC 1.1.1.79). Catalysed by glyoxylate/hydroxypyruvate/2-ketogluconate reductase: yiaE.
- (4R)-4-Hydroxy-2-oxoglutarate <=> L-erythro-4-Hydroxyglutamate. L-erythro-4-Hydroxyglutamate + 2-Oxoglutarate <=> (4R)-4-Hydroxy-2-oxoglutarate + L-Glutamate (R05052, EC 2.6.1.1). Catalysed by aspartate aminotransferase: aspC.
- L-erythro-4-Hydroxyglutamate <=> L-1-Pyrroline-3-hydroxy-5-carboxylate. L-1-Pyrroline-3-hydroxy-5-carboxylate + NAD+ + 2 H2O <=> L-erythro-4-Hydroxyglutamate + NADH + H+ (R04444, EC 1.2.1.88). Catalysed by RHH-type transcriptional regulator, proline utilization regulon repressor / proline dehydrogenase / delta 1-pyrroline-5-carboxylate dehydrogenase: putA.
- L-erythro-4-Hydroxyglutamate <=> L-1-Pyrroline-3-hydroxy-5-carboxylate. L-1-Pyrroline-3-hydroxy-5-carboxylate + NADP+ + 2 H2O <=> L-erythro-4-Hydroxyglutamate + NADPH + H+ (R04445, EC 1.2.1.88). Catalysed by RHH-type transcriptional regulator, proline utilization regulon repressor / proline dehydrogenase / delta 1-pyrroline-5-carboxylate dehydrogenase: putA.
- L-erythro-4-Hydroxyglutamate <=> L-4-Hydroxyglutamate semialdehyde. L-erythro-4-Hydroxyglutamate + NADH + H+ <=> L-4-Hydroxyglutamate semialdehyde + NAD+ + H2O (R05051, EC 1.2.1.88). Catalysed by RHH-type transcriptional regulator, proline utilization regulon repressor / proline dehydrogenase / delta 1-pyrroline-5-carboxylate dehydrogenase: putA.
- Pyridoxine <=> Pyridoxine phosphate. ATP + Pyridoxine <=> ADP + Pyridoxine phosphate (R01909, EC 2.7.1.35). Catalysed by pyridoxine kinase: pdxY1 (EAMY_1708).
- Glycine <=> L-Threonine. L-Threonine <=> Glycine + Acetaldehyde (R00751, EC 4.1.2.48). Catalysed by threonine aldolase: ltaA (EAMY_1320).
- Carbamoyl phosphate + Oxamate <=> Oxalureate. Carbamoyl phosphate + Oxamate <=> Orthophosphate + Oxalureate (R02937, EC 2.1.3.5). Catalysed by oxamate carbamoyltransferase: gatA (EAMY_0854).
- Acetate <=> Acetyl adenylate. ATP + Acetate <=> Diphosphate + Acetyl adenylate (R00316, EC 6.2.1.1). Catalysed by acetyl-CoA synthetase: acs.
- Acetyl adenylate <=> Acetyl-CoA. Acetyl adenylate + CoA <=> AMP + Acetyl-CoA (R00236, EC 6.2.1.1). Catalysed by acetyl-CoA synthetase: acs.
- Acetaldehyde <=> Acetate. Acetaldehyde + NADP+ + H2O <=> Acetate + NADPH + H+ (R00711, EC 1.2.1.-). Catalysed by aldehyde dehydrogenase: aldB (EAMY_2114).
- (R)-Lactate <=> Methylglyoxal. (R)-Lactate <=> Methylglyoxal + H2O (R09796, EC 4.2.1.130). Catalysed by D-lactate dehydratase / protein deglycase: yedU (EAMY_3249).
- Pyruvate <=> Acetyl-CoA. Pyruvate + CoA + NAD+ <=> Acetyl-CoA + CO2 + NADH + H+ (R00209, EC 1.2.1.104). Catalysed by pyruvate dehydrogenase E1 component: aceE (EAMY_2837); dihydrolipoyl dehydrogenase: lpdA; pyruvate dehydrogenase E2 component (dihydrolipoyllysine-residue acetyltransferase): aceF (EAMY_2836).
- Pyruvate <=> (R)-Lactate. (R)-Lactate + NAD+ <=> Pyruvate + NADH + H+ (R00704, EC 1.1.1.28). Catalysed by D-lactate dehydrogenase (quinone): dld (EAMY_1235); D-lactate dehydrogenase: ldhA (EAMY_1851).
- Pyruvate <=> L-Cysteine. L-Cysteine + H2O <=> Hydrogen sulfide + Pyruvate + Ammonia (R00782, EC 4.4.1.13). Catalysed by cysteine-S-conjugate beta-lyase: metC; cysteine-S-conjugate beta-lyase: patB.
- L-Cystine <=> Thiocysteine. L-Cystine + H2O <=> Pyruvate + Ammonia + Thiocysteine (R02408, EC 4.4.1.13). Catalysed by cysteine-S-conjugate beta-lyase: metC; cysteine-S-conjugate beta-lyase: patB.
- L-Cysteate <=> 3-Sulfopyruvate. L-Cysteate + 2-Oxoglutarate <=> 3-Sulfopyruvate + L-Glutamate (R02433, EC 2.6.1.1). Catalysed by aspartate aminotransferase: aspC.
- D-Alanine <=> D-Alanyl-D-alanine. ATP + 2 D-Alanine <=> ADP + Orthophosphate + D-Alanyl-D-alanine (R01150, EC 6.3.2.4). Catalysed by D-alanine-D-alanine ligase: ddlB (EAMY_2887).
- Pyruvate <=> Mercaptopyruvate. Mercaptopyruvate + Thioredoxin <=> Hydrogen sulfide + Pyruvate + Thioredoxin disulfide (R03105, EC 2.8.1.2). Catalysed by thiosulfate/3-mercaptopyruvate sulfurtransferase: sseA (EAMY_2585).
- Pyruvate <=> Acetate. Pyruvate + Ubiquinone + H2O <=> Acetate + Ubiquinol + CO2 (R03145, EC 1.2.5.1). Catalysed by pyruvate dehydrogenase (quinone): poxB (EAMY_1321).
- 3-Sulfinylpyruvate <=> 3-Sulfino-L-alanine. 3-Sulfino-L-alanine + 2-Oxoglutarate <=> 3-Sulfinylpyruvate + L-Glutamate (R02619, EC 2.6.1.1). Catalysed by aspartate aminotransferase: aspC.
- L-Cysteine + [Enzyme]-cysteine <=> [Enzyme]-S-sulfanylcysteine. [Enzyme]-cysteine + L-Cysteine <=> [Enzyme]-S-sulfanylcysteine + L-Alanine (R07460, EC 2.8.1.7). Catalysed by cysteine desulfurase: iscS (EAMY_2597).
- Pyruvate <=> (R)-Lactate. (R)-Lactate + Quinone <=> Pyruvate + Hydroquinone (R11591, EC 1.1.5.12). Catalysed by D-lactate dehydrogenase (quinone): dld.
- Mercaptopyruvate <=> L-Cysteine. L-Cysteine + 2-Oxoglutarate <=> Mercaptopyruvate + Glutamate (R00896, EC 2.6.1.1). Catalysed by aspartate aminotransferase: aspC.
- Phosphoenolpyruvate <=> Pyruvate. Nucleoside triphosphate + Pyruvate <=> NDP + Phosphoenolpyruvate (R02320, EC 2.7.1.40). Catalysed by pyruvate kinase: pykF, pykA.
- 2-Oxoglutarate <=> Succinyl-CoA. 2-Oxoglutarate + CoA + NAD+ <=> Succinyl-CoA + CO2 + NADH + H+ (R08549, EC 1.2.1.105). Catalysed by 2-oxoglutarate dehydrogenase E1 component: sucA; dihydrolipoyl dehydrogenase: lpdA; 2-oxoglutarate dehydrogenase E2 component (dihydrolipoamide succinyltransferase): sucB.
- D-Glutamate <=> D-Glutamine. D-Glutamine + H2O <=> D-Glutamate + Ammonia (R01579, EC 3.5.1.2). Catalysed by glutaminase: yneH.
- Long-chain acyl-[acyl-carrier protein] <=> 5'-Methylthioadenosine. Acyl-[acyl-carrier protein] + S-Adenosyl-L-methionine <=> Acyl-carrier protein + 5'-Methylthioadenosine + N-Acyl-L-homoserine lactone (R08940, EC 2.3.1.184). Catalysed by acyl homoserine lactone synthase: expI (EAMY_1412).
- 2-Methylprop-2-enoyl-CoA <=> (S)-3-Hydroxyisobutyryl-CoA. 2-Methylprop-2-enoyl-CoA + H2O <=> (S)-3-Hydroxyisobutyryl-CoA (R04224, EC 4.2.1.17). Catalysed by 3-hydroxyacyl-CoA dehydrogenase / enoyl-CoA hydratase / 3-hydroxybutyryl-CoA epimerase: fadJ; 3-hydroxyacyl-CoA dehydrogenase / enoyl-CoA hydratase / 3-hydroxybutyryl-CoA epimerase / enoyl-CoA isomerase: fadB.
- (S)-Methylmalonate semialdehyde <=> Propanoyl-CoA. (S)-Methylmalonate semialdehyde + CoA + NAD+ <=> Propanoyl-CoA + CO2 + NADH + H+ (R00935, EC 1.2.1.27). Catalysed by malonate-semialdehyde dehydrogenase (acetylating) / methylmalonate-semialdehyde dehydrogenase: mmsA.
- (9Z,12Z,15Z)-Octadecatrienoic acid <=> Phosphatidylcholine. Phosphatidylcholine + H2O <=> 1-Acyl-sn-glycero-3-phosphocholine + (9Z,12Z,15Z)-Octadecatrienoic acid (R07859, EC 3.1.1.4). Catalysed by phospholipase A1/A2: pldA3 (EAMY_0197).
- (9Z,12Z,15Z)-Octadecatrienoic acid <=> Phosphatidylcholine. Phosphatidylcholine + H2O <=> 2-Acyl-sn-glycero-3-phosphocholine + (9Z,12Z,15Z)-Octadecatrienoic acid (R07860, EC 3.1.1.32). Catalysed by phospholipase A1/A2: pldA3.
- D-Phenylalanine <=> Phenylpyruvate. D-Phenylalanine + H2O + Quinone <=> Phenylpyruvate + Ammonia + Hydroquinone (R01374, EC 1.4.5.1). Catalysed by D-amino-acid dehydrogenase: dadA (EAMY_1990).
- L-Phenylalanine <=> N-Acetyl-L-phenylalanine. Acetyl-CoA + L-Phenylalanine <=> CoA + N-Acetyl-L-phenylalanine (R00693, EC 2.3.1.53). Catalysed by L-phenylalanine/L-methionine N-acetyltransferase: yhhY (EAMY_3477).
- L-Phenylalanine <=> 2-Phenylacetamide. L-Phenylalanine + Oxygen <=> 2-Phenylacetamide + CO2 (R00698, EC 1.11.1.21). Catalysed by catalase-peroxidase: katG (EAMY_2158).
- Mandelonitrile <=> Prunasin. Prunasin + H2O <=> Mandelonitrile + D-Glucose (R02558, EC 3.2.1.21). Catalysed by beta-glucosidase: bglX3 (EAMY_1236).
- Prunasin <=> Amygdalin. Prunasin + D-Glucose <=> Amygdalin + H2O (R02985, EC 3.2.1.21). Catalysed by beta-glucosidase: bglX3.
- Quercetin <=> Isoquercitrin. Isoquercitrin + H2O <=> Quercetin + beta-D-Glucose (R13065, EC 3.2.1.21). Catalysed by beta-glucosidase: bglX3.
- 4-Coumaryl alcohol <=> p-Hydroxyphenyl lignin (R04007, EC 1.11.1.21). Catalysed by catalase-peroxidase: katG.
- Coniferyl alcohol <=> Guaiacyl lignin (R02596, EC 1.11.1.21). Catalysed by catalase-peroxidase: katG.
- Sinapyl alcohol <=> Syringyl lignin (R03919, EC 1.11.1.21). Catalysed by catalase-peroxidase: katG.
- Itaconate <=> Itaconyl-CoA. ATP + Itaconate + CoA <=> ADP + Orthophosphate + Itaconyl-CoA (R02404, EC 6.2.1.5). Catalysed by succinyl-CoA synthetase alpha subunit: sucD; succinyl-CoA synthetase beta subunit: sucC.
- Glycerone phosphate <=> Methylglyoxal. Glycerone phosphate <=> Methylglyoxal + Orthophosphate (R01016, EC 4.2.3.3). Catalysed by methylglyoxal synthase: mgsA (EAMY_1392).
- 2-Deoxy-5-keto-D-gluconic acid 6-phosphate <=> 2-Deoxy-5-keto-D-gluconic acid. 2-Deoxy-5-keto-D-gluconic acid + ATP <=> 2-Deoxy-5-keto-D-gluconic acid 6-phosphate + ADP (R05661, EC 2.7.1.92). Catalysed by 5-dehydro-2-deoxygluconokinase: iolC (EAMY_3510).
- D-Ribulose 5-phosphate <=> D-Ribulose. ATP + D-Ribulose <=> ADP + D-Ribulose 5-phosphate (R01526, EC 2.7.1.16). Catalysed by L-ribulokinase: araB (EAMY_1726).
- GTP <=> GMP. GTP + H2O <=> GMP + Diphosphate (R00426, EC 3.6.1.9). Catalysed by nucleoside triphosphate diphosphatase: mazG.
- GTP <=> Guanosine 3'-diphosphate 5'-triphosphate. ATP + GTP <=> AMP + Guanosine 3'-diphosphate 5'-triphosphate (R00429, EC 2.7.6.5). Catalysed by GTP pyrophosphokinase: relA (EAMY_0735); GTP diphosphokinase / guanosine-3',5'-bis(diphosphate) 3'-diphosphatase: spoT (EAMY_0049).
- Guanosine 3'-diphosphate 5'-triphosphate <=> Guanosine 3',5'-bis(diphosphate). Guanosine 3'-diphosphate 5'-triphosphate + H2O <=> Guanosine 3',5'-bis(diphosphate) + Orthophosphate (R03409, EC 3.6.1.11, 3.6.1.40). Catalysed by exopolyphosphatase / guanosine-5'-triphosphate,3'-diphosphate pyrophosphatase: gppA (EAMY_0167), ppx (EAMY_2548).
- Guanosine 3',5'-bis(diphosphate) <=> GDP. Guanosine 3',5'-bis(diphosphate) + H2O <=> GDP + Diphosphate (R00336, EC 3.1.7.2). Catalysed by GTP diphosphokinase / guanosine-3',5'-bis(diphosphate) 3'-diphosphatase: spoT.
- GDP <=> GTP. GTP + Pyruvate <=> GDP + Phosphoenolpyruvate (R00430, EC 2.7.1.40). Catalysed by pyruvate kinase: pykF, pykA.
- GTP <=> 3',5'-Cyclic GMP. GTP <=> 3',5'-Cyclic GMP + Diphosphate (R00434, EC 4.6.1.1). Catalysed by adenylate cyclase, class 1: cyaA (EAMY_0188).
- GMP <=> Guanosine. ATP + Guanosine <=> ADP + GMP (R01228, EC 2.7.1.73). Catalysed by inosine kinase: gsk (EAMY_1027).
- Guanine <=> GMP. GMP + Diphosphate <=> Guanine + 5-Phospho-alpha-D-ribose 1-diphosphate (R01229, EC 2.4.2.22, 2.4.2.8). Catalysed by hypoxanthine phosphoribosyltransferase: hpt (EAMY_2798); xanthine phosphoribosyltransferase: gpt (EAMY_0884).
- Xanthine <=> Xanthosine 5'-phosphate. Xanthosine 5'-phosphate + Diphosphate <=> Xanthine + 5-Phospho-alpha-D-ribose 1-diphosphate (R02142, EC 2.4.2.22, 2.4.2.8). Catalysed by hypoxanthine phosphoribosyltransferase: hpt; xanthine phosphoribosyltransferase: gpt.
- Xanthosine 5'-phosphate <=> Xanthosine. Xanthosine 5'-phosphate + H2O <=> Xanthosine + Orthophosphate (R02719, EC 3.1.3.5). Catalysed by 5'-nucleotidase: nagD; 5'/3'-nucleotidase: surE; 5'-nucleotidase / UDP-sugar diphosphatase: ushA.
- Xanthosine <=> Xanthine. Xanthosine + Orthophosphate <=> Xanthine + alpha-D-Ribose 1-phosphate (R02297, EC 2.4.2.1). Catalysed by purine-nucleoside phosphorylase: deoD; purine/pyrimidine-nucleoside phosphorylase: yaiE.
- dGTP <=> dGMP. dGTP + H2O <=> dGMP + Diphosphate (R01855, EC 3.6.1.-). Catalysed by XTP/dITP diphosphohydrolase: yggV (EAMY_0589).
- dGTP <=> Deoxyguanosine. dGTP + H2O <=> Deoxyguanosine + Triphosphate (R01856, EC 3.1.5.1). Catalysed by dGTPase: dgt (EAMY_2766).
- Deoxyguanosine <=> dGMP. dGMP + H2O <=> Deoxyguanosine + Orthophosphate (R01968, EC 3.1.3.5, 3.1.3.89). Catalysed by 5'-nucleotidase: nagD; 5'/3'-nucleotidase: surE; 5'-deoxynucleotidase: yfbR (EAMY_2377); 5'-nucleotidase / UDP-sugar diphosphatase: ushA.
- Deoxyguanosine <=> Guanine. Deoxyguanosine + Orthophosphate <=> Guanine + 2-Deoxy-D-ribose 1-phosphate (R01969, EC 2.4.2.1). Catalysed by purine-nucleoside phosphorylase: deoD.
- GTP <=> dGTP. GTP + Formate <=> dGTP + CO2 + H2O (R11633, EC 1.1.98.6). Catalysed by ribonucleoside-triphosphate reductase (formate): nrdD (EAMY_0361).
- Dihydrofolate <=> Folate. Dihydrofolate + NAD+ <=> Folate + NADH + H+ (R02235, EC 1.5.1.3). Catalysed by dihydrofolate reductase: folA.
- Folate <=> Tetrahydrofolate. Tetrahydrofolate + 2 NAD+ <=> Folate + 2 NADH + 2 H+ (R00937, EC 1.5.1.3). Catalysed by dihydrofolate reductase: folA.
- Tetrahydrofolate <=> 10-Formyltetrahydrofolate. 10-Formyltetrahydrofolate + H2O <=> Formate + Tetrahydrofolate (R00944, EC 3.5.1.10). Catalysed by formyltetrahydrofolate deformylase: purU (EAMY_1965).
- Folinic acid <=> 5,10-Methenyltetrahydrofolate. ATP + Folinic acid + H+ <=> ADP + Orthophosphate + 5,10-Methenyltetrahydrofolate (R02301, EC 6.3.3.2). Catalysed by 5-formyltetrahydrofolate cyclo-ligase: ygfA (EAMY_0633).
- Tetrahydrofolate <=> 10-Formyltetrahydrofolate. L-Methionyl-tRNA + 10-Formyltetrahydrofolate <=> Tetrahydrofolate + N-Formylmethionyl-tRNA (R03940, EC 2.1.2.9). Catalysed by methionyl-tRNA formyltransferase: fmt (EAMY_3351).
- Tetrahydrofolate <=> 5,10-Methenyltetrahydrofolate. 5'-Phosphoribosylglycinamide + 5,10-Methenyltetrahydrofolate + H2O <=> 5'-Phosphoribosyl-N-formylglycinamide + Tetrahydrofolate (R04326, EC 2.1.2.2). Catalysed by phosphoribosylglycinamide formyltransferase 1: purN.
- Folate <=> Tetrahydrofolate. Tetrahydrofolate + 2 NADP+ <=> Folate + 2 NADPH + 2 H+ (R00940, EC 1.5.1.3). Catalysed by dihydrofolate reductase: folA.
- Dihydrofolate <=> Folate. Dihydrofolate + NADP+ <=> Folate + NADPH + H+ (R02236, EC 1.5.1.3). Catalysed by dihydrofolate reductase: folA.
- Thiosulfate <=> Sulfite. Thiosulfate + Cyanide ion <=> Sulfite + Thiocyanate (R01931, EC 2.8.1.1). Catalysed by thiosulfate/3-mercaptopyruvate sulfurtransferase: sseA; thiosulfate sulfurtransferase: glpE (EAMY_3458).
- P1,P4-Bis(5'-adenosyl)tetraphosphate <=> ADP. P1,P4-Bis(5'-adenosyl)tetraphosphate + H2O <=> 2 ADP (R00125, EC 3.6.1.41). Catalysed by bis(5'-nucleosyl)-tetraphosphatase (symmetrical): apaH (EAMY_2928).
- AMP <=> Adenine. AMP + H2O <=> Adenine + D-Ribose 5-phosphate (R00182, EC 3.2.2.4). Catalysed by AMP nucleosidase: amn (EAMY_2195); pyrimidine/purine-5'-nucleotide nucleosidase: ygdH (EAMY_0726).
- Adenosine <=> Adenine. Adenosine + Orthophosphate <=> Adenine + alpha-D-Ribose 1-phosphate (R01561, EC 2.4.2.1). Catalysed by purine-nucleoside phosphorylase: deoD; purine-nucleoside/S-methyl-5'-thioadenosine phosphorylase / adenosine deaminase: yfiH; purine/pyrimidine-nucleoside phosphorylase: yaiE.
- AMP <=> Adenine. AMP + Diphosphate <=> Adenine + 5-Phospho-alpha-D-ribose 1-diphosphate (R00190, EC 2.4.2.7). Catalysed by adenine phosphoribosyltransferase: apt (EAMY_1015).
- ATP <=> AMP. ATP + H2O <=> AMP + Diphosphate (R00087, EC 3.6.1.9). Catalysed by nucleoside triphosphate diphosphatase: mazG.
- ATP <=> 3',5'-Cyclic AMP. ATP <=> 3',5'-Cyclic AMP + Diphosphate (R00089, EC 4.6.1.1). Catalysed by adenylate cyclase, class 1: cyaA.
- 3',5'-Cyclic AMP <=> AMP. 3',5'-Cyclic AMP + H2O <=> AMP (R00191, EC 3.1.4.53). Catalysed by 3',5'-cyclic-AMP phosphodiesterase: icc (EAMY_0436).
- dATP <=> dADP. dATP + Pyruvate <=> dADP + Phosphoenolpyruvate (R01138, EC 2.7.1.40). Catalysed by pyruvate kinase: pykF, pykA.
- dADP <=> dAMP. ATP + dAMP <=> ADP + dADP (R01547, EC 2.7.4.3). Catalysed by adenylate kinase: adk.
- dAMP <=> Deoxyadenosine. dAMP + H2O <=> Deoxyadenosine + Orthophosphate (R02088, EC 3.1.3.5, 3.1.3.89). Catalysed by 5'-nucleotidase: nagD; 5'/3'-nucleotidase: surE; 5'-deoxynucleotidase: yfbR; 5'-nucleotidase / UDP-sugar diphosphatase: ushA.
- Deoxyadenosine <=> Deoxyinosine. Deoxyadenosine + H2O <=> Deoxyinosine + Ammonia (R02556, EC 3.5.4.4). Catalysed by adenosine deaminase: add.
- Deoxyadenosine <=> Adenine. Deoxyadenosine + Orthophosphate <=> Adenine + 2-Deoxy-D-ribose 1-phosphate (R02557, EC 2.4.2.1). Catalysed by purine-nucleoside phosphorylase: deoD.
- ATP <=> dATP. ATP + Formate <=> dATP + CO2 + H2O (R11634, EC 1.1.98.6). Catalysed by ribonucleoside-triphosphate reductase (formate): nrdD.
- Dimethyl sulfone <=> Methanesulfonic acid. Dimethyl sulfone + 2 Reduced FMN + 2 Oxygen <=> Methanesulfonic acid + Formaldehyde + 2 FMN + 2 H2O (R10203, EC 1.14.14.35). Catalysed by dimethylsulfone monooxygenase: EAMY_1802.
- Methanesulfonic acid <=> Sulfite. Methanesulfonic acid + Reduced FMN + Oxygen <=> FMN + Sulfite + H2O + Formaldehyde (R10206, EC 1.14.14.34, 1.14.14.5). Catalysed by FMN reductase: ssuE (EAMY_1373); alkanesulfonate monooxygenase: ssuD (EAMY_1371), msuD (EAMY_1803).
- L-Methionine <=> Methanethiol. L-Methionine + H2O <=> Methanethiol + Ammonia + 2-Oxobutanoate (R00654, EC 4.4.1.11). Catalysed by methionine-gamma-lyase: mdeA3 (EAMY_2799).
- L-Methionine <=> L-Methionine S-oxide. L-Methionine + Thioredoxin disulfide + H2O <=> L-Methionine S-oxide + Thioredoxin (R02025, EC 1.8.4.14). Catalysed by L-methionine (R)-S-oxide reductase: yebR (EAMY_2025).
- 1-(5'-Phosphoribosyl)-5-amino-4-imidazolecarboxamide <=> 5-Amino-4-imidazolecarboxyamide. 1-(5'-Phosphoribosyl)-5-amino-4-imidazolecarboxamide + Diphosphate <=> 5-Amino-4-imidazolecarboxyamide + 5-Phospho-alpha-D-ribose 1-diphosphate (R04378, EC 2.4.2.7). Catalysed by adenine phosphoribosyltransferase: apt.
- IMP <=> Inosine. ATP + Inosine <=> ADP + IMP (R01131, EC 2.7.1.73). Catalysed by inosine kinase: gsk.
- Hypoxanthine <=> Deoxyinosine. Deoxyinosine + Orthophosphate <=> Hypoxanthine + 2-Deoxy-D-ribose 1-phosphate (R02748, EC 2.4.2.1). Catalysed by purine-nucleoside phosphorylase: deoD.
- IMP <=> Hypoxanthine. IMP + Diphosphate <=> Hypoxanthine + 5-Phospho-alpha-D-ribose 1-diphosphate (R01132, EC 2.4.2.8). Catalysed by hypoxanthine phosphoribosyltransferase: hpt.
- IMP <=> GMP. IMP + Ammonia + NADP+ <=> GMP + NADPH + H+ (R01134, EC 1.7.1.7). Catalysed by GMP reductase: guaC (EAMY_2859).
- Dimethylallyl diphosphate <=> tRNA containing 6-isopentenyladenosine. Dimethylallyl diphosphate + tRNA adenine <=> Diphosphate + tRNA containing 6-isopentenyladenosine (R01122, EC 2.5.1.75). Catalysed by tRNA dimethylallyltransferase: miaA (EAMY_3158).
- 3-Methyl-2-oxobutanoic acid <=> L-Valine. L-Valine + Pyruvate <=> 3-Methyl-2-oxobutanoic acid + L-Alanine (R01215, EC 2.6.1.66). Catalysed by valine--pyruvate aminotransferase: avtA (EAMY_3669); alanine-synthesizing transaminase: aat3.
- D-Fructose <=> D-Fructose 6-phosphate. ATP + D-Fructose <=> ADP + D-Fructose 6-phosphate (R00760, EC 2.7.1.4). Catalysed by fructokinase: scrK (EAMY_1618).
- D-Fructose 1-phosphate <=> Glycerone phosphate. D-Fructose 1-phosphate <=> Glycerone phosphate + D-Glyceraldehyde (R02568, EC 4.1.2.13). Catalysed by fructose-bisphosphate aldolase, class II: fba.
- D-Fructose 1-phosphate <=> D-Fructose 1,6-bisphosphate. ATP + D-Fructose 1-phosphate <=> ADP + D-Fructose 1,6-bisphosphate (R13203, EC 2.7.1.56). Catalysed by 1-phosphofructokinase: fruK (EAMY_2304).
- D-Fructose <=> D-Fructose 1-phosphate. Protein N(pi)-phospho-L-histidine + D-Fructose <=> Protein histidine + D-Fructose 1-phosphate (R03232, EC 2.7.1.202). Catalysed by fructose PTS system EIIBC or EIIC component: fruA (EAMY_2303).
- alpha-D-Glucose <=> beta-D-Glucose (R01602, EC 5.1.3.3). Catalysed by aldose 1-epimerase: galM.
- beta-D-Glucose <=> beta-D-Glucose 6-phosphate. ATP + beta-D-Glucose <=> ADP + beta-D-Glucose 6-phosphate (R01600, EC 2.7.1.2). Catalysed by glucokinase: glk.
- alpha-D-Glucose <=> Dextrin. Dextrin + H2O <=> D-Glucose + Dextrin (R01791, EC 3.2.1.10). Catalysed by oligo-1,6-glucosidase: malL (EAMY_1858).
- alpha-D-Glucose 6-phosphate <=> alpha-D-Glucose. Protein N(pi)-phospho-L-histidine + D-Glucose <=> Protein histidine + alpha-D-Glucose 6-phosphate (R02738, EC 2.7.1.199). Catalysed by sugar PTS system EIIA component: crr (EAMY_2487); glucose PTS system EIICB or EIICBA component: ptsG (EAMY_1482).
- CTP <=> CMP. CTP + H2O <=> CMP + Diphosphate (R00515, EC 3.6.1.9, 3.6.1.-). Catalysed by nucleoside triphosphate diphosphatase: mazG; nucleoside triphosphate pyrophosphatase: yhdE (EAMY_0286).
- CMP <=> Cytosine. CMP + H2O <=> Cytosine + D-Ribose 5-phosphate (R00510, EC 3.2.2.10). Catalysed by pyrimidine/purine-5'-nucleotide nucleosidase: ygdH.
- CMP <=> Cytidine. CMP + H2O <=> Cytidine + Orthophosphate (R00511, EC 3.1.3.5, 3.1.3.-). Catalysed by 5'-nucleotidase: nagD; 5'/3'-nucleotidase: surE; pyrimidine 5'-nucleotidase: yjjG (EAMY_3030); 5'-nucleotidase / UDP-sugar diphosphatase: ushA.
- Cytidine <=> Uridine. Cytidine + H2O <=> Uridine + Ammonia (R01878, EC 3.5.4.5). Catalysed by cytidine deaminase: cdd (EAMY_2283).
- Uracil <=> Cytosine. Cytosine + H2O <=> Uracil + Ammonia (R00974, EC 3.5.4.1). Catalysed by cytosine/creatinine deaminase: codA3 (EAMY_3422).
- Cytidine <=> Cytosine. Cytidine + Orthophosphate <=> Cytosine + alpha-D-Ribose 1-phosphate (R02296, EC 2.4.2.2). Catalysed by purine/pyrimidine-nucleoside phosphorylase: yaiE.
- CMP <=> Cytidine. ATP + Cytidine <=> ADP + CMP (R00513, EC 2.7.1.48). Catalysed by uridine kinase: udk (EAMY_2257).
- CMP <=> Cytidine. UTP + Cytidine <=> UDP + CMP (R00516). Catalysed by uridine kinase: udk.
- CMP <=> Cytidine. GTP + Cytidine <=> GDP + CMP (R00517, EC 2.7.1.48). Catalysed by uridine kinase: udk.
- CMP <=> Cytidine. dATP + Cytidine <=> dADP + CMP (R01548). Catalysed by uridine kinase: udk.
- CMP <=> Cytidine. dGTP + Cytidine <=> dGDP + CMP (R02091). Catalysed by uridine kinase: udk.
- CMP <=> Cytidine. dCTP + Cytidine <=> dCDP + CMP (R02371). Catalysed by uridine kinase: udk.
- CMP <=> Cytidine. dUTP + Cytidine <=> dUDP + CMP (R02372). Catalysed by uridine kinase: udk.
- CDP <=> CMP. ATP + CMP <=> ADP + CDP (R00512, EC 2.7.4.25). Catalysed by CMP/dCMP kinase: cmk (EAMY_1346).
- dCTP <=> dUTP. dCTP + H2O <=> dUTP + Ammonia (R02325, EC 3.5.4.13). Catalysed by dCTP deaminase: dcd (EAMY_2256).
- dUDP <=> dUMP. ATP + dUMP <=> ADP + dUDP (R02098, EC 2.7.4.9). Catalysed by dTMP kinase: tmk.
- dUTP <=> UTP. UTP + Formate <=> dUTP + CO2 + H2O (R11635, EC 1.1.98.6). Catalysed by ribonucleoside-triphosphate reductase (formate): nrdD.
- CTP <=> dCTP. CTP + Formate <=> dCTP + CO2 + H2O (R11636, EC 1.1.98.6). Catalysed by ribonucleoside-triphosphate reductase (formate): nrdD.
- L-Serine <=> Dehydroalanine. L-Serine <=> Dehydroalanine + H2O (R00590, EC 4.3.1.17). Catalysed by L-serine dehydratase: sdaA.
- L-Serine <=> 5,10-Methylenetetrahydromethanopterin. L-Serine + 5,6,7,8-Tetrahydromethanopterin <=> 5,10-Methylenetetrahydromethanopterin + Glycine + H2O (R09099, EC 2.1.2.1). Catalysed by glycine hydroxymethyltransferase: glyA.
- Chitobiose <=> N-Acetyl-D-glucosamine. Chitobiose + H2O <=> 2 N-Acetyl-D-glucosamine (R00022, EC 3.2.1.52). Catalysed by beta-N-acetylhexosaminidase: nagZ (EAMY_1487); hexosaminidase: nahA.
- Uroporphyrinogen I <=> Coproporphyrinogen I. Uroporphyrinogen I <=> Coproporphyrinogen I + 4 CO2 (R04972, EC 4.1.1.37). Catalysed by uroporphyrinogen decarboxylase: hemE.
- Heme <=> Heme O. Heme + H2O + trans,trans-Farnesyl diphosphate <=> Heme O + Diphosphate (R07411, EC 2.5.1.141). Catalysed by heme o synthase: cyoE (EAMY_0972).
- Hydroxyproline <=> L-1-Pyrroline-3-hydroxy-5-carboxylate. Hydroxyproline + NAD+ <=> L-1-Pyrroline-3-hydroxy-5-carboxylate + NADH + H+ (R03291, EC 1.5.1.2). Catalysed by pyrroline-5-carboxylate reductase: proC.
- Hydroxyproline <=> L-1-Pyrroline-3-hydroxy-5-carboxylate. Hydroxyproline + NADP+ <=> L-1-Pyrroline-3-hydroxy-5-carboxylate + NADPH + H+ (R03293, EC 1.5.1.2). Catalysed by pyrroline-5-carboxylate reductase: proC.
- alpha-D-Ribose 1-phosphate <=> D-Ribose 5-phosphate (R01057, EC 5.4.2.2, 5.4.2.7). Catalysed by phosphoglucomutase: pgm; phosphopentomutase: deoB (EAMY_2979).
- UMP <=> UTP. UTP + H2O <=> UMP + Diphosphate (R00662, EC 3.6.1.9, 3.6.1.-). Catalysed by nucleoside triphosphate diphosphatase: mazG; nucleoside triphosphate pyrophosphatase: yhdE; UTP pyrophosphatase: ygjP (EAMY_3091).
- UMP <=> Uridine. UMP + H2O <=> Uridine + Orthophosphate (R00963, EC 3.1.3.5, 3.1.3.-). Catalysed by 5'-nucleotidase: nagD; 5'/3'-nucleotidase: surE; pyrimidine 5'-nucleotidase: yjjG; 5'-nucleotidase / UDP-sugar diphosphatase: ushA.
- UMP <=> Uracil. UMP + Diphosphate <=> Uracil + 5-Phospho-alpha-D-ribose 1-diphosphate (R00966, EC 2.4.2.9). Catalysed by uracil phosphoribosyltransferase: upp (EAMY_2541).
- UMP <=> Uridine. UTP + Uridine <=> UDP + UMP (R00967). Catalysed by uridine kinase: udk.
- UMP <=> Uridine. GTP + Uridine <=> GDP + UMP (R00968, EC 2.7.1.48). Catalysed by uridine kinase: udk.
- UMP <=> Uridine. ITP + Uridine <=> IDP + UMP (R00970). Catalysed by uridine kinase: udk.
- UMP <=> Uridine. dGTP + Uridine <=> dGDP + UMP (R01880). Catalysed by uridine kinase: udk.
- UMP <=> Uridine. dTTP + Uridine <=> dTDP + UMP (R02097). Catalysed by uridine kinase: udk.
- UMP <=> Uridine. dCTP + Uridine <=> dCDP + UMP (R02327). Catalysed by uridine kinase: udk.
- UMP <=> Uridine. dUTP + Uridine <=> dUDP + UMP (R02332). Catalysed by uridine kinase: udk.
- UMP <=> Uracil. UMP + H2O <=> Uracil + D-Ribose 5-phosphate (R12955, EC 3.2.2.10). Catalysed by pyrimidine/purine-5'-nucleotide nucleosidase: ygdH.
- Riboflavin <=> FMN. FMN + H2O <=> Riboflavin + Orthophosphate (R00548, EC 3.1.3.102). Catalysed by FMN hydrolase / 5-amino-6-(5-phospho-D-ribitylamino)uracil phosphatase: yigB.
- Thiamin diphosphate <=> Thiamin monophosphate. Thiamin diphosphate + H2O <=> Thiamin monophosphate + Orthophosphate (R00615, EC 3.6.1.-). Catalysed by ribosome biogenesis GTPase / thiamine phosphate phosphatase: yjeQ.
- Thiamin diphosphate <=> Thiamin triphosphate. Thiamin diphosphate + ADP <=> Thiamin triphosphate + AMP (R11319, EC 2.7.4.3). Catalysed by adenylate kinase: adk.
- 1-Phosphatidyl-D-myo-inositol <=> Inositol 1-phosphate. 1-Phosphatidyl-D-myo-inositol + H2O <=> Inositol 1-phosphate + 1,2-Diacyl-sn-glycerol (R03332, EC 4.6.1.13). Catalysed by 1-phosphatidylinositol phosphodiesterase: plc (EAMY_1766).
- Inositol 1-phosphate <=> myo-Inositol. Inositol 1-phosphate + H2O <=> myo-Inositol + Orthophosphate (R01185, EC 3.1.3.25). Catalysed by myo-inositol-1(or 4)-monophosphatase: suhB.
- myo-Inositol <=> 2,4,6/3,5-Pentahydroxycyclohexanone. myo-Inositol + NAD+ <=> 2,4,6/3,5-Pentahydroxycyclohexanone + NADH + H+ (R01183, EC 1.1.1.18). Catalysed by myo-inositol 2-dehydrogenase / D-chiro-inositol 1-dehydrogenase: iolG (EAMY_3507).
